De Novo Triacylglycerol Biosynthesis TG(24:0/20:5(5Z,8Z,11Z,14Z,17Z)/18:2(9Z,12Z)) (SMP0170401)

Organism: Rattus norvegicus
Category: Metabolite Pathway / Metabolic
Propagated by homology from SMP0020585

Summary:
A triglyceride (TG, triacylglycerol, TAG, or triacylglyceride) is an ester derived from glycerol and three fatty acids. Triglycerides are the main constituents of body fat in humans and other animals, as well as vegetable fat. They are also present in the blood to enable the bidirectional transference of adipose fat and blood glucose from the liver, and are a major component of human skin oils. (Wikipedia) De novo biosynthesis of triglycerides is also known as the phosphatidic acid pathway, and it is mainly associated with the liver and adipose tissue. All membrane-localized enzymes are coloured dark green in the image. First, dihydroxyacetone phosphate (or glycerone phosphate) from glycolysis is used by the cytosolic enzyme glycerol-3-phosphate dehydrogenase [NAD(+)] to synthesize sn-glycerol 3-phosphate. Second, the mitochondrial outer membrane enzyme glycerol-3-phosphate acyltransferase esterifies an acyl-group to the sn-1 position of sn-glycerol 3-phosphate to form 1-acyl-sn-glycerol 3-phosphate (lysophosphatidic acid or LPA). The next three steps are localized to the endoplasmic reticulum membrane. The enzyme 1-acyl-sn-glycerol-3-phosphate acyltransferase converts LPA into phosphatidic acid (1,2-diacyl-sn-glycerol 3-phosphate) by esterifying an acyl-group to the sn-2 position of the glycerol backbone. Next, magnesium-dependent phosphatidate phosphatase catalyzes the conversion of phosphatidic acid into diacylglycerol. Last, the enzyme diacylglycerol O-acyltransferase synthesizes triacylglycerol from diacylglycerol and a fatty acyl-CoA.

Proteins:
Glycerol-3-phosphate dehydrogenase [NAD(+)], cytoplasmic (Gpd1, Q5I0F4)

Metabolites:
Coenzyme A; DG(24:0/20:5(5Z,8Z,11Z,14Z,17Z)/0:0); Dihydroxyacetone phosphate; Eicosapentaenoyl-CoA; Glycerol 3-phosphate; Hydrogen Ion; Linoleoyl-CoA; LysoPA(24:0/0:0); NAD; NADH; PA(24:0/20:5(5Z,8Z,11Z,14Z,17Z)); Phosphate; Tetracosanoyl-CoA  ; TG(24:0/20:5(5Z,8Z,11Z,14Z,17Z)/18:2(9Z,12Z)); Water

Reactions among these elements:
1. Dihydroxyacetone phosphate + NADH => Glycerol 3-phosphate + NAD; catalysed by Glycerol-3-phosphate dehydrogenase [NAD(+)], cytoplasmic
2. Tetracosanoyl-CoA   + Glycerol 3-phosphate => Coenzyme A + LysoPA(24:0/0:0); catalysed by Glycerol-3-phosphate acyltransferase (Gpat2)
3. LysoPA(24:0/0:0) + Eicosapentaenoyl-CoA => Coenzyme A + PA(24:0/20:5(5Z,8Z,11Z,14Z,17Z)); catalysed by 1-Acyl-sn-glycerol-3-phosphate acyltransferase
4. PA(24:0/20:5(5Z,8Z,11Z,14Z,17Z)) + Water => DG(24:0/20:5(5Z,8Z,11Z,14Z,17Z)/0:0) + Phosphate; catalysed by Phosphatidate phosphatase
5. DG(24:0/20:5(5Z,8Z,11Z,14Z,17Z)/0:0) + Linoleoyl-CoA => TG(24:0/20:5(5Z,8Z,11Z,14Z,17Z)/18:2(9Z,12Z)) + Coenzyme A; catalysed by Diacylglycerol O-acyltransferase

References:
PMID 15057822, PMID 22673903